A KEGG organism pathway
Organism: Corynebacterium pseudotuberculosis 316 (Prokaryotes > Bacteria > Actinomycetota > Corynebacterium)
Derived from the reference map by orthology, which does not show that the pathway is active here.

## Reactions
* 3-Hydroxyanthranilate => Cinnavalininate. 2 3-Hydroxyanthranilate + 4 Oxygen <=> Cinnavalininate + 2 Superoxide + 2 Hydrogen peroxide + 2 H+ (R02670, EC 1.11.1.6). Catalysed by catalase: CP316_00985.
* 2-Oxoadipate => Glutaryl-CoA. 2-Oxoadipate + CoA + NAD+ <=> Glutaryl-CoA + CO2 + NADH + H+ (R01933, EC 1.2.1.-). Catalysed by dihydrolipoyl dehydrogenase: lpdA (CP316_01290).

The pathway described above: Tryptophan metabolism - Corynebacterium pseudotuberculosis 316
KEGG pathway cpg00380
Class: Metabolism > Amino acid metabolism
